One subsystem of Path2Models BMID000000140250, a genome-scale metabolic model of Bacillus anthracis str. Sterne: 19 reactions and 23 genes.
The model assigns no subsystems; reactions are grouped by the KEGG pathway of their KEGG reaction, so a group may be only a fragment of its pathway. Arrows are two-way because the pipeline did not curate directions.

1. 4-imidazolone-5-propanoate:oxygen oxidoreductase, EC 1.14.13.-, 1.17.3.2
   H2O + dioxygen + 4-Imidazolone-5-propanoate ⇌ hydrogen peroxide + hydantoin-5-propionate  (intracellular)
   Genes: BAS3304

2. 4-imidazolone-5-propanoate amidohydrolase, EC 3.5.2.7
   H(+) + H2O + 4-Imidazolone-5-propanoate ⇌ H(+) + N-formimidoyl-L-glutamate(1-)  (intracellular)
   Genes: BAS3440

3. N-Formimino-L-glutamate formiminohydrolase, EC 3.5.3.8
   H2O + N-formimidoyl-L-glutamate(1-) ⇌ formamide + L-glutamate  (intracellular)
   Genes: BAS3439

4. 5-Amino-2-oxopentanoate:2-oxoglutarate aminotransferase, EC 2.6.1.9
   3-(imidazol-4-yl)-2-oxopropyl phosphate(2-) + L-glutamate ⇌ L-histidinol phosphate(1-) + 2-oxoglutarate  (intracellular)
   Genes: BAS1428 or BAS2746

5. L-Histidinol-phosphate phosphohydrolase, EC 3.1.3.15
   L-histidinol(1+) + phosphate ⇌ L-histidinol phosphate(1-) + H2O  (intracellular)
   Genes: BAS1324

6. R04558, EC 2.4.2.-, 4.1.3.-
   H(+) + D-erythro-1-(imidazol-4-yl)glycerol 3-phosphate(2-) + 5-amino-1-(5-phospho-D-ribosyl)imidazole-4-carboxamide(2-) + L-glutamate ⇌ 5-[(5-phospho-1-deoxy-D-ribulos-1-ylimino)methylamino]-1-(5-phospho-D-ribosyl)imidazole-4-carboxamide + L-glutamine zwitterion  (intracellular)
   Genes: BAS1321 or BAS1319

7. N-(5'-Phospho-D-ribosylformimino)-5-amino-1- (5''-phospho-D-ribosyl)-4-imidazolecarboxamide ketol-isomerase, EC 5.3.1.16
   1-(5-phospho-D-ribosyl)-5-[(5-phospho-D-ribosylamino)methylideneamino]imidazole-4-carboxamide(4-) ⇌ 5-[(5-phospho-1-deoxy-D-ribulos-1-ylimino)methylamino]-1-(5-phospho-D-ribosyl)imidazole-4-carboxamide  (intracellular)
   Genes: BAS1320

8. 5-Formiminotetrahydrofolate:L-glutamate N-formiminotransferase, EC 2.1.2.5, 4.3.1.4
   L-glutamate + 5-formimidoyltetrahydrofolate(2-) ⇌ N-formimidoyl-L-glutamate(1-) + (6S)-5,6,7,8-tetrahydrofolate  (intracellular)
   Genes: BAS3439

9. 4,5-Dihydro-4-oxo-5-imidazolepropanoate hydro-lyase, EC 4.2.1.49
   H(+) + 4-Imidazolone-5-propanoate ⇌ H(+) + H2O + trans-urocanate  (intracellular)
   Genes: BAS3441

10. L-histidine ammonia-lyase (urocanate-forming), EC 4.3.1.3
   NH4(+) + trans-urocanate ⇌ L-histidine zwitterion  (intracellular)
   Genes: BAS3442

11. L-histidinal:NAD+ oxidoreductase, EC 1.1.1.23
   H2O + L-histidinal + NAD(+) ⇌ 2 H(+) + NADH(2-) + L-histidine zwitterion  (intracellular)
   Genes: BAS1317

12. S-adenosyl-L-methionine:L-histidine N-methyltransferase, EC 2.1.1.-
   H(+) + S-adenosyl-L-homocysteine + N(pros)-methyl-L-histidine ⇌ L-histidine zwitterion + S-adenosyl-L-methionine  (intracellular)
   Genes: BAS0414

13. Imidazole acetaldehyde:NAD+ oxidoreductase, EC 1.2.1.3
   2 H(+) + NADH(2-) + imidazole-4-acetate ⇌ imidazole-4-acetaldehyde + H2O + NAD(+)  (intracellular)
   Genes: BAS1198 or BAS2640 or BAS3348

14. L-Histidinol:NAD+ oxidoreductase, EC 1.1.1.23
   H(+) + NADH(2-) + L-histidinal ⇌ L-histidinol(1+) + NAD(+)  (intracellular)
   Genes: BAS1317

15. N-Methylhistamine:oxygen oxidoreductase (deaminating) (copper-containing), EC 1.4.3.4
   H2O + N(tele)-methylhistaminium + dioxygen ⇌ NH4(+) + hydrogen peroxide + 1-methylimidazole-4-acetaldehyde  (intracellular)
   Genes: BAS1785 or BAS1876

16. 1-(5-phospho-D-ribosyl)-ATP:diphosphate phospho-alpha-D-ribosyl-transferase, EC 2.4.2.17
   ATP + 5-phosphoribosyl diphosphate ⇌ diphosphate(3-) + 1-(5-phospho-D-ribosyl)-ATP  (intracellular)
   Genes: BAS1315 or BAS1316

17. Phosphoribosyl-ATP pyrophosphohydrolase, EC 3.6.1.31
   H(+) + diphosphate(3-) + 1-(5-phosphoribosyl)-5'-AMP ⇌ 1-(5-phospho-D-ribosyl)-ATP + H2O  (intracellular)
   Genes: BAS1323

18. D-erythro-1-(Imidazol-4-yl)glycerol 3-phosphate hydro-lyase, EC 4.2.1.19
   3-(imidazol-4-yl)-2-oxopropyl phosphate(2-) + H2O ⇌ D-erythro-1-(imidazol-4-yl)glycerol 3-phosphate(2-)  (intracellular)
   Genes: BAS1318

19. 1-(5-phospho-D-ribosyl)-AMP 1,6-hydrolase, EC 3.5.4.19
   1-(5-phospho-D-ribosyl)-5-[(5-phospho-D-ribosylamino)methylideneamino]imidazole-4-carboxamide(4-) ⇌ 1-(5-phosphoribosyl)-5'-AMP + H2O  (intracellular)
   Genes: BAS1322

Subsystem: Histidine metabolism